One subsystem of SRR9275431.asm1 (Gibbons-Lab/2021_microbiome_course_data), a genome-scale metabolic model of an organism or community that the file does not name: 8 reactions and 8 genes.
The model file names no subsystems; reactions are grouped by the subsystem or pathway that their identifiers have in BiGG, VMH, KEGG or MetaCyc, so a group may be only a fragment of its pathway.

reaction | equation | compartment | EC | gene rule | PMID
2 Methylprop 2 enoyl CoA  2 Methylbut 2 enoyl CoA | Trans-2-Methylbut-2-enoyl-CoA + H2O → (S)-3-Hydroxy-2-methylbutyryl-CoA | cytosol | 4.2.1.17 | k141_33_58 | -
3 hydroxyacyl CoA dehydrogenase  2 Methylacetoacetyl CoA | (S)-3-Hydroxy-2-methylbutyryl-CoA + NAD+ ⇌ 2-Methyl-3-acetoacetyl-CoA + H+ + NADH | cytosol | 1.1.1.178, 1.1.1.35 | k141_70_25 | -
2-Methylacetyl-CoA thiolase | 2-Methyl-3-acetoacetyl-CoA + CoA → Acetyl-CoA + Propanoyl-CoA | cytosol | 2.3.1.16, 2.3.1.9 | - | -
Methylcrotonoyl-CoA carboxylase | 3-Methylbut-2-enoyl-CoA + ATP + Bicarbonate → 3-Methylglutaconyl-CoA + ADP + H+ + Phosphate | cytosol | 6.4.1.4 | k141_15_67 or (k141_15_65 and k141_15_67) | -
Methylglutaconyl-CoA hydratase | 3-Methylglutaconyl-CoA + H2O ⇌ Hydroxymethylglutaryl CoA | cytosol | 4.2.1.18 | - | -
2-oxoisovalerate dehydrogenase (acylating; 4-methyl-2-oxopentaoate) | 4-Methyl-2-oxopentanoate + CoA + NAD+ ⇌ CO2 + Isovaleryl-CoA + NADH | cytosol | 1.2.1.25 | (k141_124_27 and k141_80_29) or (k141_23_2 and k141_80_29) or (k141_80_29 and k141_80_30) or (k141_124_27 and k141_80_29 and k141_80_30) or (k141_23_2 and k141_80_29 and k141_80_30) | -
2-oxoisovalerate dehydrogenase (acylating; 3-methyl-2-oxobutanoate) | 3-Methyl-2-oxobutanoate + CoA + NAD+ → CO2 + Isobutyryl-CoA + NADH | cytosol | 1.2.1.25 | (k141_124_27 and k141_80_29) or (k141_23_2 and k141_80_29) or (k141_80_29 and k141_80_30) or (k141_124_27 and k141_80_29 and k141_80_30) or (k141_23_2 and k141_80_29 and k141_80_30) | -
2-oxoisovalerate dehydrogenase (acylating; 3-methyl-2-oxopentanoate) | (S)-3-Methyl-2-oxopentanoate + CoA + NAD+ → 2-Methylbutanoyl-CoA + CO2 + NADH | cytosol | 1.2.1.25 | (k141_124_27 and k141_80_29) or (k141_23_2 and k141_80_29) or (k141_80_29 and k141_80_30) or (k141_124_27 and k141_80_29 and k141_80_30) or (k141_23_2 and k141_80_29 and k141_80_30) | -

Subsystem: Valine, leucine and isoleucine degradation